Glycolysis / Gluconeogenesis in an organism or community that the file does not name
Subsystem of ModelinRefCondition_gthrd_c (bgoli/cbmpy-dev), a genome-scale metabolic model of an organism or community that the file does not name. It holds 22 reactions.
The model file names no subsystems; reactions are grouped by the subsystem or pathway that their identifiers have in BiGG, VMH, KEGG or MetaCyc, so a group may be only a fragment of its pathway.

1. Glucokinase
   ATP + D-Glucose => ADP + H+ + D-Glucose 6-phosphate  (cytosol)

2. enolase, EC 4.2.1.11
   D-Glycerate 2-phosphate <=> H2O + Phosphoenolpyruvate  (cytosol)

3. pyruvate kinase, EC 2.7.1.40
   ADP + H+ + Phosphoenolpyruvate => ATP + Pyruvate  (cytosol)

4. pyruvate dehydrogenase, EC 1.2.1, 1.2.1.51, 1.2.4.1
   Nicotinamide adenine dinucleotide + Coenzyme A + Pyruvate => Nicotinamide adenine dinucleotide - reduced + CO2 + Acetyl-CoA  (cytosol)

5. phosphoenolpyruvate synthase, EC 2.7.9.2
   ATP + H2O + Pyruvate => 2 H+ + Phosphate + AMP + Phosphoenolpyruvate  (cytosol)

6. Pyruvate-ferredoxin oxidoreductase, EC 1.2.7.1, 1.2.7.11
   Coenzyme A + Pyruvate + 2 Oxidized ferredoxin => H+ + CO2 + Acetyl-CoA + 2 Reduced ferredoxin  (cytosol)

7. phosphoglycerate mutase, EC 5.4.2.1, 5.4.2.11, 5.4.2.12
   D-Glycerate 2-phosphate <=> 3-Phospho-D-glycerate  (cytosol)

8. phosphoglycerate kinase, EC 2.7.2.3
   ATP + 3-Phospho-D-glycerate <=> ADP + 3-Phospho-D-glyceroyl phosphate  (cytosol)

9. glyceraldehyde-3-phosphate dehydrogenase (NAD(P)+) (phosphorylating), EC 1.2.1.13, 1.2.1.59
   H+ + Nicotinamide adenine dinucleotide phosphate - reduced + 3-Phospho-D-glyceroyl phosphate => Nicotinamide adenine dinucleotide phosphate + Phosphate + Glyceraldehyde 3-phosphate  (cytosol)

10. triose-phosphate isomerase, EC 5.3.1.1
   Dihydroxyacetone phosphate <=> Glyceraldehyde 3-phosphate  (cytosol)

11. fructose-bisphosphate aldolase, EC 4.1.2.13
   D-Fructose 1,6-bisphosphate <=> Glyceraldehyde 3-phosphate + Dihydroxyacetone phosphate  (cytosol)

12. Diphosphoglyceromutase, EC 5.4.2.4
   3-Phospho-D-glyceroyl phosphate <=> H+ + 2,3-Disphospho-D-glycerate  (cytosol)

13. hexokinase (D-glucose_ATP), EC 2.7.1.1, 2.7.1.2
   ATP + D-Glucose => ADP + D-Glucose 6-phosphate + H+  (cytosol)

14. Glucose-6-phosphate isomerase, EC 5.3.1.9
   D-Glucose 6-phosphate <=> D-Fructose 6-phosphate  (cytosol)

15. Phosphofructokinase, EC 2.7.1.11
   ATP + D-Fructose 6-phosphate => ADP + H+ + D-Fructose 1,6-bisphosphate  (cytosol)

16. fructose-bisphosphatase, EC 3.1.3.11
   H2O + D-Fructose 1,6-bisphosphate => Phosphate + D-Fructose 6-phosphate  (cytosol)

17. alcohol dehydrogenase (ethanol, NADP), EC 1.1.1.1, 1.1.1.184, 1.1.1.2
   Nicotinamide adenine dinucleotide phosphate + Ethanol <=> H+ + Nicotinamide adenine dinucleotide phosphate - reduced + Acetaldehyde  (cytosol)

18. glycogen phosphorylase
   Phosphate + Glycogen => D-Glucose 1-phosphate  (cytosol)

19. glucose-1-phosphate adenylyltransferase, EC 2.7.7.27
   ATP + H+ + D-Glucose 1-phosphate => Diphosphate + ADPglucose  (cytosol)

20. glycogen synthase (ADPGlc), EC 2.4.1.21
   ADPglucose => ADP + H+ + Glycogen  (cytosol)

21. 1,4-alpha-glucan branching enzyme (glycogen -> bglycogen), EC 2.4.1.18
   Glycogen => branching glycogen  (cytosol)

22. glycogen phosphorylase, EC 2.4.1.1
   Phosphate + branching glycogen => D-Glucose 1-phosphate  (cytosol)